Pathway: Peptidoglycan biosynthesis - Bdellovibrio bacteriovorus 109J
KEGG pathway bbac00550
Organism: Bdellovibrio bacteriovorus 109J (Prokaryotes > Bacteria > Bdellovibrionota > Bdellovibrio)
Genes are placed on KEGG's reference pathway by orthology. The organism may not use every step.
Class: Metabolism > Glycan biosynthesis and metabolism

[Reactions]
  UDP-N-acetyl-alpha-D-glucosamine => UDP-N-acetyl-3-(1-carboxyvinyl)-D-glucosamine. Phosphoenolpyruvate + UDP-N-acetyl-alpha-D-glucosamine <=> UDP-N-acetyl-3-(1-carboxyvinyl)-D-glucosamine + Orthophosphate (R00660, EC 2.5.1.7). Catalysed by UDP-N-acetylglucosamine 1-carboxyvinyltransferase: EP01_12370.
  UDP-N-acetyl-3-(1-carboxyvinyl)-D-glucosamine => UDP-N-acetylmuramate. UDP-N-acetylmuramate + NAD+ <=> UDP-N-acetyl-3-(1-carboxyvinyl)-D-glucosamine + NADH + H+ (R03191, EC 1.3.1.98). Catalysed by UDP-N-acetylmuramate dehydrogenase: EP01_01435.
  UDP-N-acetylmuramate => UDP-N-acetylmuramoyl-L-alanine. ATP + UDP-N-acetylmuramate + L-Alanine <=> ADP + Orthophosphate + UDP-N-acetylmuramoyl-L-alanine (R03193, EC 6.3.2.8). Catalysed by UDP-N-acetylmuramate--alanine ligase: EP01_01275.
  UDP-N-acetylmuramoyl-L-alanine => UDP-N-acetylmuramoyl-L-alanyl-D-glutamate. ATP + UDP-N-acetylmuramoyl-L-alanine + D-Glutamate <=> ADP + Orthophosphate + UDP-N-acetylmuramoyl-L-alanyl-D-glutamate (R02783, EC 6.3.2.9). Catalysed by UDP-N-acetylmuramoylalanine--D-glutamate ligase: EP01_12285, EP01_01295.
  UDP-N-acetylmuramoyl-L-alanyl-gamma-D-glutamyl-L-lysine + D-Alanyl-D-alanine => UDPMurNAc(oyl-L-Ala-D-gamma-Glu-L-Lys-D-Ala-D-Ala). ATP + UDP-N-acetylmuramoyl-L-alanyl-gamma-D-glutamyl-L-lysine + D-Alanyl-D-alanine <=> ADP + Orthophosphate + UDPMurNAc(oyl-L-Ala-D-gamma-Glu-L-Lys-D-Ala-D-Ala) (R04573, EC 6.3.2.10). Catalysed by UDP-N-acetylmuramoyl-tripeptide--D-alanyl-D-alanine ligase: EP01_01310.
  UDPMurNAc(oyl-L-Ala-D-gamma-Glu-L-Lys-D-Ala-D-Ala) + di-trans,poly-cis-Undecaprenyl phosphate => MurAc(oyl-L-Ala-D-gamma-Glu-L-Lys-D-Ala-D-Ala)-diphospho-undecaprenol. UDPMurNAc(oyl-L-Ala-D-gamma-Glu-L-Lys-D-Ala-D-Ala) + di-trans,poly-cis-Undecaprenyl phosphate <=> UMP + MurAc(oyl-L-Ala-D-gamma-Glu-L-Lys-D-Ala-D-Ala)-diphospho-undecaprenol (R05629, EC 2.7.8.13). Catalysed by phospho-N-acetylmuramoyl-pentapeptide-transferase: mraY (EP01_01300).
  MurAc(oyl-L-Ala-D-gamma-Glu-L-Lys-D-Ala-D-Ala)-diphospho-undecaprenol => Undecaprenyl-diphospho-N-acetylmuramoyl-(N-acetylglucosamine)-L-alanyl-gamma-D-glutamyl-L-lysyl-D-alanyl-D-alanine. MurAc(oyl-L-Ala-D-gamma-Glu-L-Lys-D-Ala-D-Ala)-diphospho-undecaprenol + UDP-N-acetyl-alpha-D-glucosamine <=> Undecaprenyl-diphospho-N-acetylmuramoyl-(N-acetylglucosamine)-L-alanyl-gamma-D-glutamyl-L-lysyl-D-alanyl-D-alanine + UDP (R05662, EC 2.4.1.227). Catalysed by UDP-N-acetylglucosamine--N-acetylmuramyl-(pentapeptide) pyrophosphoryl-undecaprenol N-acetylglucosamine transferase: EP01_01280.
  UDP-N-acetylmuramoyl-L-alanyl-D-glutamate => UDP-N-acetylmuramoyl-L-alanyl-gamma-D-glutamyl-meso-2,6-diaminopimelate. ATP + UDP-N-acetylmuramoyl-L-alanyl-D-glutamate + meso-2,6-Diaminoheptanedioate <=> ADP + Orthophosphate + UDP-N-acetylmuramoyl-L-alanyl-gamma-D-glutamyl-meso-2,6-diaminopimelate (R02788, EC 6.3.2.13). Catalysed by UDP-N-acetylmuramoyl-L-alanyl-D-glutamate--2,6-diaminopimelate ligase: EP01_01315.
  UDP-N-acetylmuramoyl-L-alanyl-gamma-D-glutamyl-meso-2,6-diaminopimelate + D-Alanyl-D-alanine => UDP-N-acetylmuramoyl-L-alanyl-D-glutamyl-6-carboxy-L-lysyl-D-alanyl-D-alanine. ATP + UDP-N-acetylmuramoyl-L-alanyl-gamma-D-glutamyl-meso-2,6-diaminopimelate + D-Alanyl-D-alanine <=> ADP + Orthophosphate + UDP-N-acetylmuramoyl-L-alanyl-D-glutamyl-6-carboxy-L-lysyl-D-alanyl-D-alanine (R04617, EC 6.3.2.10). Catalysed by UDP-N-acetylmuramoyl-tripeptide--D-alanyl-D-alanine ligase: EP01_01310.
  UDP-N-acetylmuramoyl-L-alanyl-D-glutamyl-6-carboxy-L-lysyl-D-alanyl-D-alanine + di-trans,poly-cis-Undecaprenyl phosphate => Undecaprenyl-diphospho-N-acetylmuramoyl-L-alanyl-D-glutamyl-meso-2,6-diaminopimeloyl-D-alanyl-D-alanine. UDP-N-acetylmuramoyl-L-alanyl-D-glutamyl-6-carboxy-L-lysyl-D-alanyl-D-alanine + di-trans,poly-cis-Undecaprenyl phosphate <=> UMP + Undecaprenyl-diphospho-N-acetylmuramoyl-L-alanyl-D-glutamyl-meso-2,6-diaminopimeloyl-D-alanyl-D-alanine (R05630, EC 2.7.8.13). Catalysed by phospho-N-acetylmuramoyl-pentapeptide-transferase: mraY.
  Undecaprenyl-diphospho-N-acetylmuramoyl-L-alanyl-D-glutamyl-meso-2,6-diaminopimeloyl-D-alanyl-D-alanine => Undecaprenyl-diphospho-N-acetylmuramoyl-(N-acetylglucosamine)-L-alanyl-D-glutamyl-meso-2,6-diaminopimeloyl-D-alanyl-D-alanine. Undecaprenyl-diphospho-N-acetylmuramoyl-L-alanyl-D-glutamyl-meso-2,6-diaminopimeloyl-D-alanyl-D-alanine + UDP-N-acetyl-alpha-D-glucosamine <=> Undecaprenyl-diphospho-N-acetylmuramoyl-(N-acetylglucosamine)-L-alanyl-D-glutamyl-meso-2,6-diaminopimeloyl-D-alanyl-D-alanine + UDP (R05032, EC 2.4.1.227). Catalysed by UDP-N-acetylglucosamine--N-acetylmuramyl-(pentapeptide) pyrophosphoryl-undecaprenol N-acetylglucosamine transferase: EP01_01280.
  UDP-N-acetyl-3-(1-carboxyvinyl)-D-glucosamine => UDP-N-acetylmuramate. UDP-N-acetylmuramate + NADP+ <=> UDP-N-acetyl-3-(1-carboxyvinyl)-D-glucosamine + NADPH + H+ (R03192, EC 1.3.1.98). Catalysed by UDP-N-acetylmuramate dehydrogenase: EP01_01435.
  D-Alanine <=> D-Alanyl-D-alanine. ATP + 2 D-Alanine <=> ADP + Orthophosphate + D-Alanyl-D-alanine (R01150, EC 6.3.2.4). Catalysed by D-alanine-D-alanine ligase: EP01_17250.
  trans,trans-Farnesyl diphosphate => di-trans,poly-cis-Undecaprenyl diphosphate. trans,trans-Farnesyl diphosphate + 8 Isopentenyl diphosphate <=> di-trans,poly-cis-Undecaprenyl diphosphate + 8 Diphosphate (R06447, EC 2.5.1.31). Catalysed by undecaprenyl diphosphate synthase: EP01_11425.
  di-trans,poly-cis-Undecaprenyl diphosphate => di-trans,poly-cis-Undecaprenyl phosphate. di-trans,poly-cis-Undecaprenyl diphosphate + H2O <=> di-trans,poly-cis-Undecaprenyl phosphate + Orthophosphate (R05627, EC 3.6.1.27). Catalysed by undecaprenyl-diphosphatase: EP01_09635.

[Other genes on the map]
  EP01_12705: penicillin-binding protein [K03814; EC 2.4.99.28]
  EP01_10355: peptidoglycan transglycosylase [K03814; EC 2.4.99.28]
  EP01_12795: penicillin-binding protein 1A [K05366; EC 2.4.99.28, 3.4.16.4]
  EP01_01965: penicillin-binding protein 1B [K05365; EC 2.4.99.28, 3.4.16.4]
  EP01_13430: penicillin-binding protein [K05367; EC 2.4.99.28]
  EP01_08485: penicillin-binding protein [K05515; EC 3.4.16.4]
  EP01_01350: cell division protein [K03587; EC 3.4.16.4]
  EP01_02795: penicillin-binding protein [K05364]
  EP01_06240: hypothetical protein [K07258; EC 3.4.16.4]
  EP01_01480: D-alanyl-D-alanine carboxypeptidase [K07259; EC 3.4.16.4, 3.4.21.-]
